Biosynthesis of nucleotide sugars - Kueselia aquadivae
KEGG pathway kad01250
Organism: Kueselia aquadivae (Prokaryotes > Bacteria > Planctomycetota > Kueselia)
Projected from a reference pathway through KEGG orthologs, so not all of it need apply to this organism.
Only part of this genome's gene assignments is listed here.
Class: Pathway map

[Reactions]
- UDP-glucose <=> UDP-alpha-D-galactose (R00291, EC 5.1.3.2). Catalysed by UDP-glucose 4-epimerase: galE (EP7_004921).
